bin24.mdl (vicru93/Community-scale-metabolic-modelling-in-AD): Glyoxylate and dicarboxylate metabolism
Organism: an organism or community that the file does not name
3 reactions and 6 genes.
The model file names no subsystems; reactions are grouped by the subsystem or pathway that their identifiers have in BiGG, VMH, KEGG or MetaCyc, so a group may be only a fragment of its pathway.

- NAD + Glycerate <=> NADH + H+ + Tartronate semialdehyde in the cytosol. (R)-Glycerate:NAD+ oxidoreductase (EC 1.1.1.60), encoded by bin24_SPAdes_re-assembly_contigs.fa_assembly.RAST.CDS.1878_mRNA and bin24_SPAdes_re-assembly_contigs.fa_assembly.RAST.CDS.1774_mRNA and bin24_SPAdes_re-assembly_contigs.fa_assembly.RAST.CDS.1878 and bin24_SPAdes_re-assembly_contigs.fa_assembly.RAST.CDS.1774.
- NADP + Glycerate <=> NADPH + H+ + Tartronate semialdehyde in the cytosol. (R)-Glycerate:NADP+ oxidoreductase (EC 1.1.1.60), encoded by bin24_SPAdes_re-assembly_contigs.fa_assembly.RAST.CDS.1878_mRNA and bin24_SPAdes_re-assembly_contigs.fa_assembly.RAST.CDS.1774_mRNA and bin24_SPAdes_re-assembly_contigs.fa_assembly.RAST.CDS.1878 and bin24_SPAdes_re-assembly_contigs.fa_assembly.RAST.CDS.1774.
- H2O + 2-Phosphoglycolate => Phosphate + Glycolate in the cytosol. 2-Phosphoglycolate phosphohydrolase (EC 3.1.3.18), encoded by bin24_SPAdes_re-assembly_contigs.fa_assembly.RAST.CDS.307_mRNA and bin24_SPAdes_re-assembly_contigs.fa_assembly.RAST.CDS.307.